Asparagine metabolism in Salmonella enterica subsp. enterica serovar Typhimurium str. LT2
Subsystem of Published model iRR1083, a genome-scale metabolic model of Salmonella enterica subsp. enterica serovar Typhimurium str. LT2. It holds 1 reaction and 1 gene.
The model file names no subsystems; reactions are grouped by the subsystem or pathway that their identifiers have in BiGG, VMH, KEGG or MetaCyc, so a group may be only a fragment of its pathway.

- L Asparagine + H2O -> L Aspartate + Ammonium in the extra_organism. L asparaginase extracellular (EC 3.5.1.1, 3.5.1.38, 3.5.5.4), encoded by ansB [STM3106].